One subsystem of P_copri (behzadk/ParaGEM), a genome-scale metabolic model of an organism or community that the file does not name: 8 reactions and 1 gene.
The model file names no subsystems; reactions are grouped by the subsystem or pathway that their identifiers have in BiGG, VMH, KEGG or MetaCyc, so a group may be only a fragment of its pathway.

1. Deoxyadenosine transport via diffusion (extracellular to periplasm)
   Deoxyadenosine [extracellular space] <=> Deoxyadenosine [periplasm]

2. Deoxycytidine transport via diffusion (extracellular to periplasm)
   Deoxycytidine [extracellular space] <=> Deoxycytidine [periplasm]

3. Deoxyuridine transport via diffusion (extracellular to periplasm)
   Deoxyuridine [extracellular space] <=> Deoxyuridine [periplasm]

4. Fe-enterobactin transport via ton system (extracellular)
   Fe-enterobactin [extracellular space] + H+ [periplasm] => H+ [cytosol] + Fe-enterobactin [periplasm]

5. Guanine transport via diffusion (extracellular to periplasm)
   Guanine [extracellular space] <=> Guanine [periplasm]
   Genes: EFB34671_1

6. Hexadecenoate transport via facilitated irreversible diffusion (extracellular to periplasm)
   Hexadecenoate (n-C16:1) [extracellular space] => Hexadecenoate (n-C16:1) [periplasm]

7. Salmochelin S4 Fe III transport via ton system extracellular
   H+ [periplasm] + Salmochelin-S4-Fe-III [extracellular space] => H+ [cytosol] + Salmochelin-S4-Fe-III [periplasm]

8. Toluene  outer membrane porin transport
   Toluene [extracellular space] <=> Toluene [periplasm]
   Genes: EFB34671_1

Subsystem: Transport, Outer Membrane